# Biosynthesis of amino acids - Gracilibacillus caseinilyticus
KEGG pathway gcs01230
Organism: Gracilibacillus caseinilyticus (Prokaryotes > Bacteria > Bacilli > Gracilibacillus)
The steps and any description are KEGG's general ones. This genome's genes are matched to them by orthology.
Class: Pathway map

This map presents a modular architecture of the biosynthesis pathways of twenty amino acids, which may be viewed as consisting of the core part and its extensions. The core part is the KEGG module for conversion of three-carbon compounds from glyceraldehyde-3P to pyruvate, together with the pathways around serine and glycine. This KEGG module is the most conserved one in the KEGG MODULE database and is found in almost all the completely sequenced genomes. The extensions are the pathways containing the reaction modules RM001, RM033, RM032, and RM002 for biosynthesis of branched-chain amino acids (left) and basic amino acids (bottom), and the pathways for biosynthesis of histidine and aromatic amino acids (top right). It is interesting to note that the so-called essential amino acids that cannot be synthesized in human and other organisms generally appear in these extensions. Furthermore, the bottom extension of basic amino acids appears to be most divergent containing multiple pathways for lysine biosynthesis and multiple gene sets for arginine biosynthesis.

Valine/isoleucine biosynthesis, pyruvate => valine / 2-oxobutanoate => isoleucine (module M00019, complete in this genome)
1) Pyruvate => (S)-2-Acetolactate. (S)-2-Acetolactate + CO2 <=> 2 Pyruvate (R00226, EC 2.2.1.6). Catalysed by acetolactate synthase I/II/III large subunit: MUN88_02030, MUN88_03810, ilvB (MUN88_18575); acetolactate synthase I/III small subunit: ilvN (MUN88_18580).
2) (S)-2-Acetolactate <=> 3-Hydroxy-3-methyl-2-oxobutanoic acid (R05071, EC 1.1.1.86). Catalysed by ketol-acid reductoisomerase: ilvC (MUN88_18585).
3) 3-Hydroxy-3-methyl-2-oxobutanoic acid => (R)-2,3-Dihydroxy-3-methylbutanoate. (R)-2,3-Dihydroxy-3-methylbutanoate + NADP+ <=> 3-Hydroxy-3-methyl-2-oxobutanoic acid + NADPH + H+ (R04440, EC 1.1.1.86). Catalysed by ketol-acid reductoisomerase: ilvC.
  Alternative to steps 2-3: (S)-2-Acetolactate => (R)-2,3-Dihydroxy-3-methylbutanoate. (R)-2,3-Dihydroxy-3-methylbutanoate + NADP+ <=> (S)-2-Acetolactate + NADPH + H+ (R04439, EC 1.1.1.86). Catalysed by ketol-acid reductoisomerase: ilvC.
4) (R)-2,3-Dihydroxy-3-methylbutanoate => 3-Methyl-2-oxobutanoic acid. (R)-2,3-Dihydroxy-3-methylbutanoate <=> 3-Methyl-2-oxobutanoic acid + H2O (R04441, EC 4.2.1.9). Catalysed by dihydroxy-acid dehydratase: ilvD (MUN88_03495), ilvD (MUN88_04320).
5) 3-Methyl-2-oxobutanoic acid <=> L-Valine. L-Valine + 2-Oxoglutarate <=> 3-Methyl-2-oxobutanoic acid + L-Glutamate (R01214, EC 2.6.1.42). Catalysed by branched-chain amino acid aminotransferase: MUN88_16840.
6) New starting compound: 2-Oxobutanoate => (S)-2-Aceto-2-hydroxybutanoate. Pyruvate + 2-Oxobutanoate <=> (S)-2-Aceto-2-hydroxybutanoate + CO2 (R08648, EC 2.2.1.6). Catalysed by acetolactate synthase I/II/III large subunit: MUN88_02030, MUN88_03810, ilvB; acetolactate synthase I/III small subunit: ilvN.
7) (S)-2-Aceto-2-hydroxybutanoate <=> (R)-3-Hydroxy-3-methyl-2-oxopentanoate (R05069, EC 1.1.1.86). Catalysed by ketol-acid reductoisomerase: ilvC.
8) (R)-3-Hydroxy-3-methyl-2-oxopentanoate => (R)-2,3-Dihydroxy-3-methylpentanoate. (R)-2,3-Dihydroxy-3-methylpentanoate + NADP+ <=> (R)-3-Hydroxy-3-methyl-2-oxopentanoate + NADPH + H+ (R05068, EC 1.1.1.86). Catalysed by ketol-acid reductoisomerase: ilvC.
9) (R)-2,3-Dihydroxy-3-methylpentanoate => (S)-3-Methyl-2-oxopentanoic acid. (R)-2,3-Dihydroxy-3-methylpentanoate <=> (S)-3-Methyl-2-oxopentanoic acid + H2O (R05070, EC 4.2.1.9). Catalysed by dihydroxy-acid dehydratase: ilvD.
10) (S)-3-Methyl-2-oxopentanoic acid <=> L-Isoleucine. L-Isoleucine + 2-Oxoglutarate <=> (S)-3-Methyl-2-oxopentanoic acid + L-Glutamate (R02199, EC 2.6.1.42). Catalysed by branched-chain amino acid aminotransferase: MUN88_16840.

Methionine biosynthesis, aspartate => homoserine => methionine (module M00017, complete in this genome)
1) L-Aspartate => 4-Phospho-L-aspartate. ATP + L-Aspartate <=> ADP + 4-Phospho-L-aspartate (R00480, EC 2.7.2.4). Catalysed by aspartate kinase: MUN88_15725, dapG (MUN88_17470).
2) 4-Phospho-L-aspartate => L-Aspartate 4-semialdehyde. L-Aspartate 4-semialdehyde + Orthophosphate + NADP+ <=> 4-Phospho-L-aspartate + NADPH + H+ (R02291, EC 1.2.1.11). Catalysed by aspartate-semialdehyde dehydrogenase: asd (MUN88_17475).
3) L-Aspartate 4-semialdehyde => L-Homoserine. L-Homoserine + NAD+ <=> L-Aspartate 4-semialdehyde + NADH + H+ (R01773, EC 1.1.1.3). Catalysed by homoserine dehydrogenase: MUN88_19210. Alternatively: L-Homoserine + NADP+ <=> L-Aspartate 4-semialdehyde + NADPH + H+ (R01775, EC 1.1.1.3). Catalysed by homoserine dehydrogenase: MUN88_19210.
4) L-Homoserine => O-Succinyl-L-homoserine. Succinyl-CoA + L-Homoserine <=> CoA + O-Succinyl-L-homoserine (R01777, EC 2.3.1.46). Catalysed by homoserine O-succinyltransferase/O-acetyltransferase: metA (MUN88_03615).
5) O-Succinyl-L-homoserine => L-Cystathionine. O-Succinyl-L-homoserine + L-Cysteine <=> L-Cystathionine + Succinate (R03260, EC 2.5.1.48). Catalysed by cystathionine gamma-synthase: MUN88_13400.
6) From the product of step 3: L-Homoserine => O-Phospho-L-homoserine. ATP + L-Homoserine <=> ADP + O-Phospho-L-homoserine (R01771, EC 2.7.1.39). Catalysed by homoserine kinase: thrB (MUN88_19200).
7) O-Phospho-L-homoserine => L-Cystathionine. Reaction R13363. No gene is listed for this step.
8) L-Cystathionine => L-Homocysteine. L-Cystathionine + H2O <=> L-Homocysteine + Ammonia + Pyruvate (R01286, EC 4.4.1.13). Catalysed by cysteine-S-conjugate beta-lyase: MUN88_13395; cysteine-S-conjugate beta-lyase: MUN88_18970.
9) L-Homocysteine => L-Methionine. 5-Methyltetrahydrofolate + L-Homocysteine <=> Tetrahydrofolate + L-Methionine (R00946, EC 2.1.1.13). Catalysed by methionine synthase / methylenetetrahydrofolate reductase (NADH): MUN88_08635. Alternatively: 5-Methyltetrahydropteroyltri-L-glutamate + L-Homocysteine <=> Tetrahydropteroyltri-L-glutamate + L-Methionine (R04405, EC 2.1.1.14). Catalysed by 5-methyltetrahydropteroyltriglutamate--homocysteine methyltransferase: metE (MUN88_08630).

Lysine biosynthesis, acetyl-DAP pathway, aspartate => lysine (module M00525, complete in this genome)
1) L-Aspartate => 4-Phospho-L-aspartate. Reaction R00480 (MUN88_15725, dapG), as in step 1 of module M00017.
2) 4-Phospho-L-aspartate => L-Aspartate 4-semialdehyde. Reaction R02291 (asd), as in step 2 of module M00017.
3) L-Aspartate 4-semialdehyde => (2S,4S)-4-Hydroxy-2,3,4,5-tetrahydrodipicolinate. L-Aspartate 4-semialdehyde + Pyruvate <=> (2S,4S)-4-Hydroxy-2,3,4,5-tetrahydrodipicolinate + H2O (R10147, EC 4.3.3.7). Catalysed by 4-hydroxy-tetrahydrodipicolinate synthase: dapA (MUN88_16655), dapA (MUN88_17465).
4) (2S,4S)-4-Hydroxy-2,3,4,5-tetrahydrodipicolinate => 2,3,4,5-Tetrahydrodipicolinate. 2,3,4,5-Tetrahydrodipicolinate + NAD+ + H2O <=> (2S,4S)-4-Hydroxy-2,3,4,5-tetrahydrodipicolinate + NADH + H+ (R04198, EC 1.17.1.8). Catalysed by 4-hydroxy-tetrahydrodipicolinate reductase: dapB (MUN88_16245). Alternatively: 2,3,4,5-Tetrahydrodipicolinate + NADP+ + H2O <=> (2S,4S)-4-Hydroxy-2,3,4,5-tetrahydrodipicolinate + NADPH + H+ (R04199, EC 1.17.1.8). Catalysed by 4-hydroxy-tetrahydrodipicolinate reductase: dapB.
5) 2,3,4,5-Tetrahydrodipicolinate => N-Acetyl-L-2-amino-6-oxopimelate. 2,3,4,5-Tetrahydrodipicolinate + Acetyl-CoA + H2O <=> N-Acetyl-L-2-amino-6-oxopimelate + CoA (R04364, EC 2.3.1.89). Catalysed by tetrahydrodipicolinate N-acetyltransferase: dapD (MUN88_18485).
6) N-Acetyl-L-2-amino-6-oxopimelate => N6-Acetyl-LL-2,6-diaminoheptanedioate. Reaction R04467. No gene is listed for this step.
7) N6-Acetyl-LL-2,6-diaminoheptanedioate => LL-2,6-Diaminoheptanedioate. N6-Acetyl-LL-2,6-diaminoheptanedioate + H2O <=> Acetate + LL-2,6-Diaminoheptanedioate (R02733, EC 3.5.1.47). Catalysed by N-acetyldiaminopimelate deacetylase: MUN88_18480.
8) LL-2,6-Diaminoheptanedioate <=> meso-2,6-Diaminoheptanedioate (R02735, EC 5.1.1.7). Catalysed by diaminopimelate epimerase: dapF (MUN88_19185).
9) meso-2,6-Diaminoheptanedioate => L-Lysine. meso-2,6-Diaminoheptanedioate <=> L-Lysine + CO2 (R00451, EC 4.1.1.20). Catalysed by diaminopimelate decarboxylase: lysA (MUN88_15915).

Histidine biosynthesis, PRPP => histidine (module M00026, complete in this genome)
1) 5-Phospho-alpha-D-ribose 1-diphosphate => 1-(5-Phospho-D-ribosyl)-ATP. 1-(5-Phospho-D-ribosyl)-ATP + Diphosphate <=> ATP + 5-Phospho-alpha-D-ribose 1-diphosphate (R01071, EC 2.4.2.17). Catalysed by ATP phosphoribosyltransferase: hisG (MUN88_16900).
2) 1-(5-Phospho-D-ribosyl)-ATP => Phosphoribosyl-AMP. 1-(5-Phospho-D-ribosyl)-ATP + H2O <=> Phosphoribosyl-AMP + Diphosphate (R04035, EC 3.6.1.31). Catalysed by phosphoribosyl-AMP cyclohydrolase / phosphoribosyl-ATP pyrophosphohydrolase: hisIE (MUN88_16875).
3) Phosphoribosyl-AMP => 5-(5-Phospho-D-ribosylaminoformimino)-1-(5-phosphoribosyl)-imidazole-4-carboxamide. Phosphoribosyl-AMP + H2O <=> 5-(5-Phospho-D-ribosylaminoformimino)-1-(5-phosphoribosyl)-imidazole-4-carboxamide (R04037, EC 3.5.4.19). Catalysed by phosphoribosyl-AMP cyclohydrolase / phosphoribosyl-ATP pyrophosphohydrolase: hisIE.
4) 5-(5-Phospho-D-ribosylaminoformimino)-1-(5-phosphoribosyl)-imidazole-4-carboxamide <=> N-(5'-Phospho-D-1'-ribulosylformimino)-5-amino-1-(5''-phospho-D-ribosyl)-4-imidazolecarboxamide (R04640, EC 5.3.1.16). Catalysed by phosphoribosylformimino-5-aminoimidazole carboxamide ribotide isomerase: hisA (MUN88_21335).
5) N-(5'-Phospho-D-1'-ribulosylformimino)-5-amino-1-(5''-phospho-D-ribosyl)-4-imidazolecarboxamide => D-erythro-1-(Imidazol-4-yl)glycerol 3-phosphate. N-(5'-Phospho-D-1'-ribulosylformimino)-5-amino-1-(5''-phospho-D-ribosyl)-4-imidazolecarboxamide + L-Glutamine <=> D-erythro-1-(Imidazol-4-yl)glycerol 3-phosphate + 1-(5'-Phosphoribosyl)-5-amino-4-imidazolecarboxamide + L-Glutamate (R04558, EC 4.3.2.10). Catalysed by imidazole glycerol-phosphate synthase subunit HisF: hisF (MUN88_16880); imidazole glycerol-phosphate synthase subunit HisH: hisH (MUN88_16885).
6) D-erythro-1-(Imidazol-4-yl)glycerol 3-phosphate => 3-(Imidazol-4-yl)-2-oxopropyl phosphate. D-erythro-1-(Imidazol-4-yl)glycerol 3-phosphate <=> 3-(Imidazol-4-yl)-2-oxopropyl phosphate + H2O (R03457, EC 4.2.1.19). Catalysed by imidazoleglycerol-phosphate dehydratase: hisB (MUN88_16890).
7) 3-(Imidazol-4-yl)-2-oxopropyl phosphate => L-Histidinol phosphate. L-Histidinol phosphate + 2-Oxoglutarate <=> 3-(Imidazol-4-yl)-2-oxopropyl phosphate + L-Glutamate (R03243, EC 2.6.1.9). Catalysed by histidinol-phosphate aminotransferase: hisC (MUN88_16180).
8) L-Histidinol phosphate => L-Histidinol. L-Histidinol phosphate + H2O <=> L-Histidinol + Orthophosphate (R03013, EC 3.1.3.15). Catalysed by histidinol-phosphatase (PHP family): hisJ (MUN88_16910).
9) L-Histidinol => L-Histidinal. L-Histidinol + NAD+ <=> L-Histidinal + NADH + H+ (R03012, EC 1.1.1.23). Catalysed by histidinol dehydrogenase: hisD (MUN88_16895).
10) L-Histidinal => L-Histidine. L-Histidinal + H2O + NAD+ <=> L-Histidine + NADH + H+ (R01163, EC 1.1.1.23). Catalysed by histidinol dehydrogenase: hisD.

Shikimate pathway, phosphoenolpyruvate + erythrose-4P => chorismate (module M00022, complete in this genome)
1) Phosphoenolpyruvate + D-Erythrose 4-phosphate => 2-Dehydro-3-deoxy-D-arabino-heptonate 7-phosphate. Phosphoenolpyruvate + D-Erythrose 4-phosphate + H2O <=> 2-Dehydro-3-deoxy-D-arabino-heptonate 7-phosphate + Orthophosphate (R01826, EC 2.5.1.54). Catalysed by 3-deoxy-7-phosphoheptulonate synthase / chorismate mutase: MUN88_00425, MUN88_13625.
2) 2-Dehydro-3-deoxy-D-arabino-heptonate 7-phosphate => 3-Dehydroquinate. 2-Dehydro-3-deoxy-D-arabino-heptonate 7-phosphate <=> 3-Dehydroquinate + Orthophosphate (R03083, EC 4.2.3.4). Catalysed by 3-dehydroquinate synthase: aroB (MUN88_16170).
3) 3-Dehydroquinate => 3-Dehydroshikimate. 3-Dehydroquinate <=> 3-Dehydroshikimate + H2O (R03084, EC 4.2.1.10). Catalysed by 3-dehydroquinate dehydratase II: aroQ (MUN88_15585).
4) 3-Dehydroshikimate => Shikimate. Shikimate + NADP+ <=> 3-Dehydroshikimate + NADPH + H+ (R02413, EC 1.1.1.25). Catalysed by shikimate dehydrogenase: aroE (MUN88_15005).
5) Shikimate => Shikimate 3-phosphate. ATP + Shikimate <=> ADP + Shikimate 3-phosphate (R02412, EC 2.7.1.71). Catalysed by shikimate kinase: MUN88_15540.
6) Shikimate 3-phosphate => 5-O-(1-Carboxyvinyl)-3-phosphoshikimate. Phosphoenolpyruvate + Shikimate 3-phosphate <=> Orthophosphate + 5-O-(1-Carboxyvinyl)-3-phosphoshikimate (R03460, EC 2.5.1.19). Catalysed by 3-phosphoshikimate 1-carboxyvinyltransferase: aroA (MUN88_16190).
7) 5-O-(1-Carboxyvinyl)-3-phosphoshikimate => Chorismate. 5-O-(1-Carboxyvinyl)-3-phosphoshikimate <=> Chorismate + Orthophosphate (R01714, EC 4.2.3.5). Catalysed by chorismate synthase: aroC (MUN88_16165).

Tryptophan biosynthesis, chorismate => tryptophan (module M00023, complete in this genome)
1) Chorismate => Anthranilate. Chorismate + Ammonia <=> Anthranilate + Pyruvate + H2O (R00985, EC 4.1.3.27). Catalysed by anthranilate synthase component I: trpE (MUN88_08730); anthranilate synthase component II: MUN88_08735. Alternatively: Chorismate + L-Glutamine <=> Anthranilate + Pyruvate + L-Glutamate (R00986, EC 4.1.3.27). Catalysed by anthranilate synthase component I: trpE; anthranilate synthase component II: MUN88_08735.
2) Anthranilate => N-(5-Phospho-D-ribosyl)anthranilate. N-(5-Phospho-D-ribosyl)anthranilate + Diphosphate <=> Anthranilate + 5-Phospho-alpha-D-ribose 1-diphosphate (R01073, EC 2.4.2.18). Catalysed by anthranilate phosphoribosyltransferase: trpD (MUN88_08740), MUN88_18725.
3) N-(5-Phospho-D-ribosyl)anthranilate <=> 1-(2-Carboxyphenylamino)-1-deoxy-D-ribulose 5-phosphate (R03509, EC 5.3.1.24). Catalysed by phosphoribosylanthranilate isomerase: MUN88_08750.
4) 1-(2-Carboxyphenylamino)-1-deoxy-D-ribulose 5-phosphate => Indoleglycerol phosphate. 1-(2-Carboxyphenylamino)-1-deoxy-D-ribulose 5-phosphate <=> Indoleglycerol phosphate + CO2 + H2O (R03508, EC 4.1.1.48). Catalysed by indole-3-glycerol phosphate synthase: trpC (MUN88_08745).
5) Indoleglycerol phosphate => L-Tryptophan. L-Serine + Indoleglycerol phosphate <=> L-Tryptophan + D-Glyceraldehyde 3-phosphate + H2O (R02722, EC 4.2.1.20). Catalysed by tryptophan synthase alpha chain: trpA (MUN88_08760); tryptophan synthase beta chain: trpB (MUN88_08755), trpB (MUN88_13150).

Ornithine biosynthesis, glutamate => ornithine (module M00028, complete in this genome)
1) L-Glutamate => N-Acetyl-L-glutamate. Acetyl-CoA + L-Glutamate <=> CoA + N-Acetyl-L-glutamate (R00259, EC 2.3.1.1). Catalysed by glutamate N-acetyltransferase / amino-acid N-acetyltransferase: argJ (MUN88_08105).
2) N-Acetyl-L-glutamate => N-Acetyl-L-glutamate 5-phosphate. ATP + N-Acetyl-L-glutamate <=> ADP + N-Acetyl-L-glutamate 5-phosphate (R02649, EC 2.7.2.8). Catalysed by acetylglutamate kinase: MUN88_07015, argB (MUN88_08110).
3) N-Acetyl-L-glutamate 5-phosphate => N-Acetyl-L-glutamate 5-semialdehyde. N-Acetyl-L-glutamate 5-semialdehyde + Orthophosphate + NADP+ <=> N-Acetyl-L-glutamate 5-phosphate + NADPH + H+ (R03443, EC 1.2.1.38). Catalysed by N-acetyl-gamma-glutamyl-phosphate reductase: argC (MUN88_07010), argC (MUN88_08100).
4) N-Acetyl-L-glutamate 5-semialdehyde => N-Acetylornithine. N-Acetylornithine + 2-Oxoglutarate <=> N-Acetyl-L-glutamate 5-semialdehyde + L-Glutamate (R02283, EC 2.6.1.11). Catalysed by acetylornithine/N-succinyldiaminopimelate aminotransferase: MUN88_08115.
5) N-Acetylornithine => L-Ornithine. N-Acetylornithine + H2O <=> Acetate + L-Ornithine (R00669, EC 3.5.1.16). Catalysed by acetylornithine deacetylase: MUN88_07015, MUN88_00190. Alternatively: N-Acetylornithine + L-Glutamate <=> L-Ornithine + N-Acetyl-L-glutamate (R02282, EC 2.3.1.35). Catalysed by glutamate N-acetyltransferase / amino-acid N-acetyltransferase: argJ.

Glycolysis, core module involving three-carbon compounds (module M00002, complete in this genome)
1) Glycerone phosphate <=> D-Glyceraldehyde 3-phosphate. D-Glyceraldehyde 3-phosphate <=> Glycerone phosphate (R01015, EC 5.3.1.1). Catalysed by triosephosphate isomerase (TIM): tpiA (MUN88_19710).
2) D-Glyceraldehyde 3-phosphate <=> 3-Phospho-D-glyceroyl phosphate. D-Glyceraldehyde 3-phosphate + Orthophosphate + NAD+ <=> 3-Phospho-D-glyceroyl phosphate + NADH + H+ (R01061, EC 1.2.1.12). Catalysed by glyceraldehyde 3-phosphate dehydrogenase (phosphorylating): gap (MUN88_19720).
3) 3-Phospho-D-glyceroyl phosphate <=> 3-Phospho-D-glycerate. ATP + 3-Phospho-D-glycerate <=> ADP + 3-Phospho-D-glyceroyl phosphate (R01512, EC 2.7.2.3). Catalysed by phosphoglycerate kinase: MUN88_19715.
4) 3-Phospho-D-glycerate <=> 2-Phospho-D-glycerate. 2-Phospho-D-glycerate <=> 3-Phospho-D-glycerate (R01518, EC 5.4.2.11, 5.4.2.12). Catalysed by 2,3-bisphosphoglycerate-dependent phosphoglycerate mutase: MUN88_12130, MUN88_16465, MUN88_21540; 2,3-bisphosphoglycerate-independent phosphoglycerate mutase: gpmI (MUN88_19705).
5) 2-Phospho-D-glycerate <=> Phosphoenolpyruvate. 2-Phospho-D-glycerate <=> Phosphoenolpyruvate + H2O (R00658, EC 4.2.1.11). Catalysed by enolase 1/2/3: eno (MUN88_19700).
6) Phosphoenolpyruvate => Pyruvate. ATP + Pyruvate <=> ADP + Phosphoenolpyruvate (R00200, EC 2.7.1.40). Catalysed by pyruvate kinase: pyk (MUN88_13890).

Cysteine biosynthesis, methionine => cysteine (module M00609, complete in this genome)
1) L-Methionine => S-Adenosyl-L-methionine. Orthophosphate + Diphosphate + S-Adenosyl-L-methionine <=> ATP + L-Methionine + H2O (R00177, EC 2.5.1.6). Catalysed by S-adenosylmethionine synthetase: metK (MUN88_18865).
2) S-Adenosyl-L-methionine <=> S-Adenosyl-L-homocysteine (R10404, EC 2.1.1.-). Catalysed by putative AdoMet-dependent methyltransferase: MUN88_11615.
3) S-Adenosyl-L-homocysteine => S-Ribosyl-L-homocysteine. S-Adenosyl-L-homocysteine + H2O <=> S-Ribosyl-L-homocysteine + Adenine (R00194, EC 3.2.2.9). Catalysed by adenosylhomocysteine nucleosidase: MUN88_10195, mtnN (MUN88_14945).
4) S-Ribosyl-L-homocysteine => L-Homocysteine. S-Ribosyl-L-homocysteine <=> (S)-4,5-Dihydroxypentane-2,3-dione + L-Homocysteine (R01291, EC 4.4.1.21). Catalysed by S-ribosylhomocysteine lyase: MUN88_00380, MUN88_11620.
5) L-Homocysteine => L-Cystathionine. O-Acetyl-L-serine + L-Homocysteine <=> L-Cystathionine + Acetate (R10305, EC 2.5.1.134). Catalysed by cystathionine beta-synthase (O-acetyl-L-serine): MUN88_11625.
6) L-Cystathionine => L-Cysteine. L-Cystathionine + H2O <=> L-Cysteine + Ammonia + 2-Oxobutanoate (R01001, EC 4.4.1.1). Catalysed by cystathionine gamma-lyase / homocysteine desulfhydrase: MUN88_11630.

Formaldehyde assimilation, ribulose monophosphate pathway (module M00345, complete in this genome)
1) D-Ribulose 5-phosphate + Formaldehyde <=> D-arabino-Hex-3-ulose 6-phosphate (R05338, EC 4.1.2.43). Catalysed by 3-hexulose-6-phosphate synthase: hxlA (MUN88_10555).
2) D-arabino-Hex-3-ulose 6-phosphate <=> D-Fructose 6-phosphate (R05339, EC 5.3.1.27). Catalysed by 6-phospho-3-hexuloisomerase: hxlB (MUN88_10560).
3) D-Fructose 6-phosphate <=> D-Fructose 1,6-bisphosphate. ATP + D-Fructose 6-phosphate <=> ADP + D-Fructose 1,6-bisphosphate (R00756, EC 2.7.1.11). Catalysed by 6-phosphofructokinase 1: MUN88_06465, pfkA (MUN88_13885).
4) D-Fructose 1,6-bisphosphate <=> D-Glyceraldehyde 3-phosphate. D-Fructose 1,6-bisphosphate <=> Glycerone phosphate + D-Glyceraldehyde 3-phosphate (R01068, EC 4.1.2.13). Catalysed by fructose-bisphosphate aldolase, class II: MUN88_06485, fba (MUN88_09325).

Serine biosynthesis, glycerate-3P => serine (module M00020, complete in this genome)
1) 3-Phospho-D-glycerate <=> 3-Phosphonooxypyruvate. 3-Phospho-D-glycerate + NAD+ <=> 3-Phosphonooxypyruvate + NADH + H+ (R01513, EC 1.1.1.95). Catalysed by D-3-phosphoglycerate dehydrogenase / 2-oxoglutarate reductase: serA (MUN88_05780).
2) 3-Phosphonooxypyruvate <=> O-Phospho-L-serine. O-Phospho-L-serine + 2-Oxoglutarate <=> 3-Phosphonooxypyruvate + L-Glutamate (R04173, EC 2.6.1.52). Catalysed by phosphoserine aminotransferase: serC (MUN88_07715).
3) O-Phospho-L-serine => L-Serine. O-Phospho-L-serine + H2O <=> L-Serine + Orthophosphate (R00582, EC 3.1.3.3). Catalysed by phosphoserine phosphatase: MUN88_05785.

Citrate cycle, first carbon oxidation, oxaloacetate => 2-oxoglutarate (module M00010, complete in this genome)
1) Oxaloacetate + Acetyl-CoA => Citrate. Citrate + CoA <=> Acetyl-CoA + H2O + Oxaloacetate (R00351, EC 2.3.3.1, 2.3.3.5). Catalysed by citrate synthase: citZ (MUN88_13910).
2) Citrate => Isocitrate. Citrate <=> cis-Aconitate + H2O (R01325, EC 4.2.1.3). Catalysed by aconitate hydratase: acnA (MUN88_16975), MUN88_18675. Then: Isocitrate <=> cis-Aconitate + H2O (R01900, EC 4.2.1.3). Catalysed by aconitate hydratase: acnA, MUN88_18675. Alternatively: Citrate <=> Isocitrate (R01324, EC 4.2.1.3). Catalysed by aconitate hydratase: acnA, MUN88_18675.
3) Isocitrate => 2-Oxoglutarate. Isocitrate + NADP+ <=> Oxalosuccinate + NADPH + H+ (R01899, EC 1.1.1.42). Catalysed by isocitrate dehydrogenase: icd (MUN88_13915). Then: Oxalosuccinate <=> 2-Oxoglutarate + CO2 (R00268, EC 1.1.1.42). Catalysed by isocitrate dehydrogenase: icd. Alternatively: Isocitrate + NADP+ <=> 2-Oxoglutarate + CO2 + NADPH + H+ (R00267, EC 1.1.1.42). Catalysed by isocitrate dehydrogenase: icd.

Proline biosynthesis, glutamate => proline (module M00015, complete in this genome)
1) L-Glutamate => L-Glutamyl 5-phosphate. ATP + L-Glutamate <=> ADP + L-Glutamyl 5-phosphate (R00239, EC 2.7.2.11). Catalysed by glutamate 5-kinase: proB (MUN88_16835).
2) L-Glutamyl 5-phosphate => L-Glutamate 5-semialdehyde. L-Glutamate 5-semialdehyde + Orthophosphate + NADP+ <=> L-Glutamyl 5-phosphate + NADPH + H+ (R03313, EC 1.2.1.41). Catalysed by glutamate-5-semialdehyde dehydrogenase: MUN88_16830.
3) L-Glutamate 5-semialdehyde => (S)-1-Pyrroline-5-carboxylate. L-Glutamate 5-semialdehyde <=> (S)-1-Pyrroline-5-carboxylate + H2O (R03314). Non-enzymatic.
4) (S)-1-Pyrroline-5-carboxylate => L-Proline. L-Proline + NADP+ <=> (S)-1-Pyrroline-5-carboxylate + NADPH + H+ (R01251, EC 1.5.1.2). Catalysed by pyrroline-5-carboxylate reductase: proC (MUN88_05620).

Arginine biosynthesis, ornithine => arginine (module M00844, complete in this genome)
1) Carbamoyl phosphate + L-Ornithine => L-Citrulline. Carbamoyl phosphate + L-Ornithine <=> Orthophosphate + L-Citrulline (R01398, EC 2.1.3.3). Catalysed by ornithine carbamoyltransferase: argF (MUN88_03320).
2) L-Citrulline + L-Aspartate => N-(L-Arginino)succinate. ATP + L-Citrulline + L-Aspartate <=> AMP + Diphosphate + N-(L-Arginino)succinate (R01954, EC 6.3.4.5). Catalysed by argininosuccinate synthase: MUN88_03340.
3) N-(L-Arginino)succinate => L-Arginine + Fumarate. N-(L-Arginino)succinate <=> Fumarate + L-Arginine (R01086, EC 4.3.2.1). Catalysed by argininosuccinate lyase: argH (MUN88_03335).

Cysteine biosynthesis, serine => cysteine (module M00021, complete in this genome)
1) L-Serine => O-Acetyl-L-serine. L-Serine + Acetyl-CoA <=> O-Acetyl-L-serine + CoA (R00586, EC 2.3.1.30). Catalysed by serine O-acetyltransferase: cysE (MUN88_05065), MUN88_09830.
2) O-Acetyl-L-serine + Hydrogen sulfide => L-Cysteine. O-Acetyl-L-serine + Hydrogen sulfide <=> L-Cysteine + Acetate (R00897, EC 2.5.1.47). Catalysed by cysteine synthase: cysK (MUN88_05225), cysK (MUN88_16730).

Pentose phosphate pathway, non-oxidative phase, fructose-6P => ribose-5P (module M00007, partly present)
1) D-Fructose 6-phosphate + D-Glyceraldehyde 3-phosphate <=> D-Erythrose 4-phosphate + D-Xylulose 5-phosphate (R01067, EC 2.2.1.1). Catalysed by transketolase: MUN88_07025, tkt (MUN88_17295).
2) D-Erythrose 4-phosphate + D-Fructose 6-phosphate <=> Sedoheptulose 7-phosphate + D-Glyceraldehyde 3-phosphate. Reaction R08575. No gene is listed for this step.
3) Sedoheptulose 7-phosphate + D-Glyceraldehyde 3-phosphate <=> D-Ribose 5-phosphate + D-Xylulose 5-phosphate (R01641, EC 2.2.1.1). Catalysed by transketolase: MUN88_07025, tkt.
4) D-Xylulose 5-phosphate <=> D-Ribulose 5-phosphate. D-Ribulose 5-phosphate <=> D-Xylulose 5-phosphate (R01529, EC 5.1.3.1). Catalysed by ribulose-phosphate 3-epimerase: rpe (MUN88_17960).
5) D-Ribulose 5-phosphate <=> D-Ribose 5-phosphate. D-Ribose 5-phosphate <=> D-Ribulose 5-phosphate (R01056, EC 5.3.1.6). Catalysed by ribose 5-phosphate isomerase A: rpiA (MUN88_00420); ribose 5-phosphate isomerase B: rpiB (MUN88_09395).

Phenylalanine biosynthesis, chorismate => phenylpyruvate => phenylalanine (module M00024, partly present)
1) Chorismate <=> Prephenate (R01715, EC 5.4.99.5). Catalysed by chorismate mutase: aroH (MUN88_16175); chorismate mutase: MUN88_14690; 3-deoxy-7-phosphoheptulonate synthase / chorismate mutase: MUN88_00425, MUN88_13625.
2) Prephenate => Phenylpyruvate. Prephenate <=> Phenylpyruvate + H2O + CO2 (R01373, EC 4.2.1.51). Catalysed by prephenate dehydratase: pheA (MUN88_14695).
3) Phenylpyruvate => L-Phenylalanine. L-Phenylalanine + 2-Oxoglutarate <=> Phenylpyruvate + L-Glutamate (R00694, EC 2.6.1.1, 2.6.1.9). Catalysed by aspartate aminotransferase: MUN88_16305; histidinol-phosphate aminotransferase: hisC.

Tyrosine biosynthesis, chorismate => HPP => tyrosine (module M00025, partly present)
1) Chorismate => Prephenate. Reaction R01715 (aroH, MUN88_14690, MUN88_00425, MUN88_13625), as in step 1 of module M00024.
2) Prephenate => 3-(4-Hydroxyphenyl)pyruvate. Prephenate + NAD+ <=> 3-(4-Hydroxyphenyl)pyruvate + CO2 + NADH + H+ (R01728, EC 1.3.1.12). Catalysed by prephenate dehydrogenase: MUN88_16185.
3) 3-(4-Hydroxyphenyl)pyruvate => L-Tyrosine. L-Tyrosine + 2-Oxoglutarate <=> 3-(4-Hydroxyphenyl)pyruvate + L-Glutamate (R00734, EC 2.6.1.1, 2.6.1.9). Catalysed by aspartate aminotransferase: MUN88_16305; histidinol-phosphate aminotransferase: hisC.

Isoleucine biosynthesis, pyruvate => 2-oxobutanoate (module M00535, partly present)
1) Pyruvate => (R)-2-Methylmalate. Reaction R07399. No gene is listed for this step.
2) (R)-2-Methylmalate => 2-Methylmaleate. (R)-2-Methylmalate <=> 2-Methylmaleate + H2O (R03896, EC 4.2.1.35). Catalysed by 3-isopropylmalate/(R)-2-methylmalate dehydratase large subunit: leuC (MUN88_18600); 3-isopropylmalate/(R)-2-methylmalate dehydratase small subunit: leuD (MUN88_18605).
3) 2-Methylmaleate => D-erythro-3-Methylmalate. 2-Methylmaleate + H2O <=> D-erythro-3-Methylmalate (R03898, EC 4.2.1.35). Catalysed by 3-isopropylmalate/(R)-2-methylmalate dehydratase large subunit: leuC; 3-isopropylmalate/(R)-2-methylmalate dehydratase small subunit: leuD.
4) D-erythro-3-Methylmalate => 2-Oxobutanoate. 2-Oxobutanoate + CO2 + NADH + H+ <=> D-erythro-3-Methylmalate + NAD+ (R00994, EC 1.1.1.85). Catalysed by 3-isopropylmalate dehydrogenase: leuB (MUN88_18595).

Further reactions
  N-Succinyl-2-L-amino-6-oxoheptanedioate => N-Succinyl-LL-2,6-diaminoheptanedioate. N-Succinyl-LL-2,6-diaminoheptanedioate + 2-Oxoglutarate <=> N-Succinyl-2-L-amino-6-oxoheptanedioate + L-Glutamate (R04475, EC 2.6.1.17). Catalysed by acetylornithine/N-succinyldiaminopimelate aminotransferase: MUN88_08115.
  N-Acetyl-L-citrulline => L-Citrulline. N-Acetyl-L-citrulline + H2O <=> Acetate + L-Citrulline (R09107, EC 3.5.1.16). Catalysed by acetylornithine deacetylase: MUN88_07015, MUN88_00190.
  L-Threonine => 2-Oxobutanoate. L-Threonine <=> 2-Oxobutanoate + Ammonia (R00996, EC 4.3.1.19). Catalysed by threonine dehydratase: ilvA (MUN88_16805).
  O-Phospho-L-homoserine => L-Threonine. O-Phospho-L-homoserine + H2O <=> L-Threonine + Orthophosphate (R01466, EC 4.2.3.1). Catalysed by threonine synthase: MUN88_06580, thrC (MUN88_19205).
  L-Arogenate => L-Phenylalanine. L-Arogenate <=> L-Phenylalanine + H2O + CO2 (R00691, EC 4.2.1.51). Catalysed by prephenate dehydratase: pheA.
  D-Ribose 5-phosphate => 5-Phospho-alpha-D-ribose 1-diphosphate. ATP + D-Ribose 5-phosphate <=> AMP + 5-Phospho-alpha-D-ribose 1-diphosphate (R01049, EC 2.7.6.1). Catalysed by ribose-phosphate pyrophosphokinase: MUN88_05395, MUN88_20685.
  L-Aspartate 4-semialdehyde => L-2,4-Diaminobutanoate. L-Glutamate + L-Aspartate 4-semialdehyde <=> 2-Oxoglutarate + L-2,4-Diaminobutanoate (R06977, EC 2.6.1.76). Catalysed by diaminobutyrate-2-oxoglutarate transaminase: ectB (MUN88_03460).
  3-Methyl-2-oxobutanoic acid => alpha-Isopropylmalate. alpha-Isopropylmalate + CoA <=> Acetyl-CoA + 3-Methyl-2-oxobutanoic acid + H2O (R01213, EC 2.3.3.13). Catalysed by 2-isopropylmalate synthase: MUN88_06655, MUN88_18590.
  alpha-Isopropylmalate => (2R,3S)-3-Isopropylmalate. (2R,3S)-3-Isopropylmalate <=> alpha-Isopropylmalate (R10170, EC 4.2.1.33). Catalysed by 3-isopropylmalate/(R)-2-methylmalate dehydratase large subunit: leuC; 3-isopropylmalate/(R)-2-methylmalate dehydratase small subunit: leuD.
  (2R,3S)-3-Isopropylmalate => 4-Methyl-2-oxopentanoate. (2R,3S)-3-Isopropylmalate + NAD+ <=> 4-Methyl-2-oxopentanoate + CO2 + NADH + H+ (R10052, EC 1.1.1.85). Catalysed by 3-isopropylmalate dehydrogenase: leuB.
  L-Aspartate <=> Oxaloacetate. L-Aspartate + 2-Oxoglutarate <=> Oxaloacetate + L-Glutamate (R00355, EC 2.6.1.1). Catalysed by aspartate aminotransferase: MUN88_16305.
  L-Aspartate => L-Alanine. L-Aspartate <=> L-Alanine + CO2 (R00397, EC 4.1.1.12). Catalysed by aspartate 4-decarboxylase: aspD (MUN88_00705).
  L-Aspartate => L-Asparagine. ATP + L-Aspartate + L-Glutamine + H2O <=> AMP + Diphosphate + L-Asparagine + L-Glutamate (R00578, EC 6.3.5.4). Catalysed by asparagine synthase (glutamine-hydrolysing): asnB (MUN88_12435), asnB (MUN88_18860).
  L-Glutamate => L-Glutamine. ATP + L-Glutamate + Ammonia <=> ADP + Orthophosphate + L-Glutamine (R00253, EC 6.3.1.2). Catalysed by glutamine synthetase: glnA (MUN88_13160), glnA (MUN88_17325).
  L-Glutamine => L-Glutamate. 2 L-Glutamate + NADP+ <=> L-Glutamine + 2-Oxoglutarate + NADPH + H+ (R00114, EC 1.4.1.13). Catalysed by glutamate synthase (NADPH) large chain: gltB (MUN88_16855); glutamate synthase (NADPH) small chain: MUN88_16850.
  Glycine <=> L-Serine. 5,10-Methylenetetrahydrofolate + Glycine + H2O <=> Tetrahydrofolate + L-Serine (R00945, EC 2.1.2.1). Catalysed by glycine hydroxymethyltransferase: MUN88_09405.
  L-Serine => Pyruvate. L-Serine <=> Pyruvate + Ammonia (R00220, EC 4.3.1.17, 4.3.1.19). Catalysed by L-serine dehydratase: MUN88_04425, sdaAA (MUN88_04430); threonine dehydratase: ilvA.
  (S)-1-Pyrroline-5-carboxylate => L-Proline. L-Proline + NAD+ <=> (S)-1-Pyrroline-5-carboxylate + NADH + H+ (R01248, EC 1.5.1.2). Catalysed by pyrroline-5-carboxylate reductase: proC.
  O-Phospho-L-serine => L-Cysteine. O-Phospho-L-serine + Hydrogen sulfide <=> L-Cysteine + Orthophosphate (R07274, EC 2.5.1.47). Catalysed by cysteine synthase: cysK.
  L-Histidinol => L-Histidine. L-Histidinol + 2 NAD+ + H2O <=> L-Histidine + 2 NADH + 2 H+ (R01158, EC 1.1.1.23). Catalysed by histidinol dehydrogenase: hisD.
  L-Leucine <=> 4-Methyl-2-oxopentanoate. L-Leucine + 2-Oxoglutarate <=> 4-Methyl-2-oxopentanoate + L-Glutamate (R01090, EC 2.6.1.42). Catalysed by branched-chain amino acid aminotransferase: MUN88_16840.

Modules complete in this genome
  Valine/isoleucine biosynthesis, pyruvate => valine / 2-oxobutanoate => isoleucine (M00019)
  Serine biosynthesis, glycerate-3P => serine (M00020)
  Cysteine biosynthesis, serine => cysteine (M00021)
  Shikimate pathway, phosphoenolpyruvate + erythrose-4P => chorismate (M00022)
  Tryptophan biosynthesis, chorismate => tryptophan (M00023)
  Histidine biosynthesis, PRPP => histidine (M00026)
  Ornithine biosynthesis, glutamate => ornithine (M00028)
  Ectoine biosynthesis, aspartate => ectoine (M00033)
  Formaldehyde assimilation, ribulose monophosphate pathway (M00345)
  Citrate cycle, first carbon oxidation, oxaloacetate => 2-oxoglutarate (M00010)
  Glycolysis, core module involving three-carbon compounds (M00002)
  PRPP biosynthesis, ribose-5P => PRPP (M00005)
  Lysine biosynthesis, acetyl-DAP pathway, aspartate => lysine (M00525)
  Proline biosynthesis, glutamate => proline (M00015)
  Methionine biosynthesis, aspartate => homoserine => methionine (M00017)
  Threonine biosynthesis, aspartate => homoserine => threonine (M00018)
  Isoleucine biosynthesis, threonine => 2-oxobutanoate => isoleucine (M00570)
  Pentose phosphate pathway, archaea, fructose-6P => ribose-5P (M00580)
  Leucine biosynthesis, 2-oxoisovalerate => 2-oxoisocaproate (M00432)
  Cysteine biosynthesis, methionine => cysteine (M00609)
  Arginine biosynthesis, ornithine => arginine (M00844)
